One subsystem of Rhodobacter_fbamdl_KBase_model (kbaseapps/FBAFileUtil), a genome-scale metabolic model of an organism or community that the file does not name: 18 reactions and 7 genes.
The model file names no subsystems; reactions are grouped by the subsystem or pathway that their identifiers have in BiGG, VMH, KEGG or MetaCyc, so a group may be only a fragment of its pathway.

reaction | equation | compartment | EC | gene rule | PMID
(S)-3-Hydroxytetradecanoyl-CoA hydro-lyase | (S)-3-Hydroxytetradecanoyl-CoA ⇌ H2O + (2E)-Tetradecenoyl-CoA | cytosol_0 | 4.2.1.17, 4.2.1.74 | RSP_3535 or RSP_1340 or RSP_3833 | -
Lauroyl-CoA:acetyl-CoA C-acyltransferase | Lauroyl-CoA + Acetyl-CoA ⇌ CoA + 3-Oxotetradecanoyl-CoA | cytosol_0 | 2.3.1.16 | RSP_2197 or RSP_3184 | -
(S)-3-Hydroxytetradecanoyl-CoA:NAD+ oxidoreductase | NAD + (S)-3-Hydroxytetradecanoyl-CoA ⇌ H+ + NADH + 3-Oxotetradecanoyl-CoA | cytosol_0 | 1.1.1.211, 1.1.1.35 | (RSP_3535 or RSP_3970 or RSP_2196) and (RSP_2196) | -
(S)-Hydroxydecanoyl-CoA:NAD+ oxidoreductase | (S)-Hydroxydecanoyl-CoA + NAD ⇌ H+ + NADH + 3-Oxodecanoyl-CoA | cytosol_0 | 1.1.1.211, 1.1.1.35 | (RSP_3535 or RSP_3970 or RSP_2196) and (RSP_2196) | -
Octanoyl-CoA:acetyl-CoA C-acyltransferase | Octanoyl-CoA + Acetyl-CoA ⇌ 3-Oxodecanoyl-CoA + CoA | cytosol_0 | 2.3.1.16 | RSP_2197 or RSP_3184 | -
(S)-Hydroxydecanoyl-CoA hydro-lyase | (S)-Hydroxydecanoyl-CoA ⇌ H2O + (2E)-Decenoyl-CoA | cytosol_0 | 4.2.1.17, 4.2.1.74 | RSP_3535 or RSP_1340 or RSP_3833 | -
(S)-3-Hydroxydodecanoyl-CoA hydro-lyase | (S)-3-Hydroxydodecanoyl-CoA ⇌ (2E)-Dodecenoyl-CoA + H2O | cytosol_0 | 4.2.1.17, 4.2.1.74 | RSP_3535 or RSP_1340 or RSP_3833 | -
Hexanoyl-CoA:acetyl-CoA C-acyltransferase | Hexanoyl-CoA + Acetyl-CoA ⇌ 3-Oxooctanoyl-CoA + CoA | cytosol_0 | 2.3.1.16 | RSP_2197 or RSP_3184 | -
(S)-Hydroxyoctanoyl-CoA:NAD+ oxidoreductase | (S)-Hydroxyoctanoyl-CoA + NAD ⇌ H+ + NADH + 3-Oxooctanoyl-CoA | cytosol_0 | 1.1.1.211, 1.1.1.35 | (RSP_3535 or RSP_3970 or RSP_2196) and (RSP_2196) | -
(S)-3-Hydroxyhexadecanoyl-CoA:NAD+ oxidoreductase | NAD + (S)-3-Hydroxyhexadecanoyl-CoA ⇌ H+ + 3-Oxopalmitoyl-CoA + NADH | cytosol_0 | 1.1.1.211, 1.1.1.35 | (RSP_3535 or RSP_3970 or RSP_2196) and (RSP_2196) | -
myristoyl-CoA:acetylCoA C-myristoyltransferase | Myristoyl-CoA + Acetyl-CoA ⇌ 3-Oxopalmitoyl-CoA + CoA | cytosol_0 | 2.3.1.155, 2.3.1.16 | RSP_2197 or RSP_3184 | -
(S)-3-Hydroxydodecanoyl-CoA:NAD+ oxidoreductase | (S)-3-Hydroxydodecanoyl-CoA + NAD ⇌ H+ + NADH + 3-Oxododecanoyl-CoA | cytosol_0 | 1.1.1.211, 1.1.1.35 | (RSP_3535 or RSP_3970 or RSP_2196) and (RSP_2196) | -
Decanoyl-CoA:acetyl-CoA C-acyltransferase | Decanoyl-CoA + Acetyl-CoA ⇌ 3-Oxododecanoyl-CoA + CoA | cytosol_0 | 2.3.1.16 | RSP_2197 or RSP_3184 | -
(S)-Hydroxyhexanoyl-CoA hydro-lyase | (S)-Hydroxyhexanoyl-CoA ⇌ H2O + (2E)-Hexenoyl-CoA | cytosol_0 | 4.2.1.-, 4.2.1.17, 4.2.1.74 | RSP_3535 or RSP_1340 or RSP_3833 | -
Acetyl-CoA:acetyl-CoA C-acetyltransferase | Butyryl-CoA + Acetyl-CoA ⇌ CoA + 3-Oxohexanoyl-CoA | cytosol_0 | 2.3.1.16, 2.3.1.9 | ((RSP_2197 or RSP_3184)) or ((RSP_2197)) | -
(S)-Hydroxyhexanoyl-CoA:NAD+ oxidoreductase | NAD + (S)-Hydroxyhexanoyl-CoA ⇌ H+ + NADH + 3-Oxohexanoyl-CoA | cytosol_0 | 1.1.1.211, 1.1.1.35 | (RSP_3535 or RSP_3970 or RSP_2196) and (RSP_2196) | -
(S)-3-Hydroxyhexadecanoyl-CoA hydro-lyase | (S)-3-Hydroxyhexadecanoyl-CoA ⇌ (2E)-Hexadecenoyl-CoA + H2O | cytosol_0 | 4.2.1.17, 4.2.1.74 | RSP_3535 or RSP_1340 or RSP_3833 | -
(S)-Hydroxyoctanoyl-CoA hydro-lyase | (S)-Hydroxyoctanoyl-CoA ⇌ H2O + (2E)-Octenoyl-CoA | cytosol_0 | 4.2.1.17, 4.2.1.74 | RSP_3535 or RSP_1340 or RSP_3833 | -

Subsystem: Fatty acid elongation